Retinol metabolism in Arabidopsis thaliana
Subsystem of AraGEM3 (AsaLap/PlantGEMs), a genome-scale metabolic model of Arabidopsis thaliana. It holds 3 reactions and 8 genes.

1. alcohol dehydrogenase, putative, EC 1.1.-.-, 1.1.1.1, 1.1.1.1, 1.1.1.284
   Retinol + NAD+ <=> Retinal + NADH + H+_c  (cytosol)
   Genes: AT1G22430 or AT1G22440 or AT1G32780 or AT1G64710 or ADH1 [AT1G77120] or IBR1 [AT4G05530] or AT5G42250 or HOT5 [AT5G43940]

2. short-chain dehydrogenase/reductase (SDR) family protein, EC 1.1.-.-
   Retinol + NADP+ <=> Retinal + NADPH + H+_c  (cytosol)
   Genes: IBR1 [AT4G05530]

3. short-chain dehydrogenase/reductase (SDR) family protein, EC 1.1.-.-
   9-cis-Retinol + NADP+ <=> 9-cis-Retinal + NADPH + H+_c  (cytosol)
   Genes: IBR1 [AT4G05530]